Squalene and cholesterol synthesis in Lactobacillus plantarum subsp plantarum P 8
Subsystem of AGORA2 Lactobacillus plantarum subsp plantarum P 8, a genome-scale metabolic model of Lactobacillus plantarum subsp plantarum P 8, version 2.01. It holds 7 reactions and 16 genes.
Reactions are grouped by the subsystem they have in other AGORA2 strains.

reaction | equation | compartment | EC | gene rule | PMID
(2E,6E)-farnesyl-diphosphate diphosphate-lyase(alpha-farnesene-forming) | Farnesyl diphosphate <=> alpha-Farnesene + Diphosphate | cytoplasm | - | LBP_RS07730 or WP_003640721.1 | -
Hydroxymethylglutaryl CoA reductase (ir) | 2 H+ + Hydroxymethylglutaryl-CoA + 2 NADH => CoA + (R)-mevalonate + 2 NAD+ | cytoplasm | 1.1.1.88 | LBP_RS01705 | -
Mevalonate Kinase (ATP) Cytosol | ATP + (R)-mevalonate => (R)-5-phosphonatomevalonate(3-) + ADP + H+ | cytoplasm | - | LBP_RS06505 or mvk or LBP_RS00755 or WP_015639860.1 or WP_015380991.1 or LBP_RS12820 | -
Phosphomevalonate Kinase, Cytosol | (R)-5-phosphonatomevalonate(3-) + ATP => (R)-5-Diphosphomevalonate + ADP | cytoplasm | - | LBP_RS06495 or WP_041142864.1 | -
Diphosphomevalonate Decarboxylase, Cytosol | (R)-5-Diphosphomevalonate + ATP => ADP + CO2 + Isopentenyl diphosphate + phosphate | cytoplasm | - | WP_033099041.1 or LBP_RS06500 | -
Isopentenyl-Diphosphate D-Isomerase | Isopentenyl diphosphate <=> Dimethylallyl diphosphate | cytoplasm | 5.3.3.2 | LBP_RS06490 | -
Hydroxymethylglutaryl CoA synthase | CoA + H+ + Hydroxymethylglutaryl-CoA <=> Acetoacetyl-CoA + Acetyl-CoA + H2O | cytoplasm | 2.3.3.10 | WP_015380455.1 or LBP_RS07860 | -

Genes: WP_033099041.1, LBP_RS06500, LBP_RS07730, WP_003640721.1, LBP_RS01705, WP_015380455.1, LBP_RS07860, LBP_RS06490, LBP_RS06505, mvk, LBP_RS00755, WP_015639860.1, WP_015380991.1, LBP_RS12820, LBP_RS06495, WP_041142864.1